Nitrogen metabolism in Escherichia coli J53
Subsystem of AGORA2 Escherichia coli J53, a genome-scale metabolic model of Escherichia coli J53, version 2.01. It holds 7 reactions and 6 genes.

- Cyanate + H2O => Carbamate in the cytosol. carbamate hydro-lyase (EC 4.2.1.104), encoded by WP_000616243.1 or OQE_RS02740.
- Carbamate + 2 H+ <=> CO2 + Ammonium in the cytosol. carbamate hydro-lyase (EC 4.2.1.104), encoded by OQE_RS02740 or WP_000616243.1.
- Cyanate + H+ + Bicarbonate <=> Carbamate + CO2 in the cytosol. Cyanate C-N-lyase, encoded by OQE_RS02740 or WP_000616243.1.
- H2O + NAD+ + Ammonium <=> 2 H+ + Hydroxylamine + NADH in the cytosol. NADH:hydroxylamine oxidoreductase, encoded by WP_000458809.1 or OQE_RS07170.
- NADH + 2 Nitric oxide + 2 O2 => H+ + NAD+ + 2 Nitrate in the cytosol. nitric oxide dioxygenase (EC 1.14.12.17), encoded by 1144303.3.1231_88.peg.
- NADPH + 2 Nitric oxide + 2 O2 => H+ + NADP+ + 2 Nitrate in the cytosol. nitric oxide dioxygenase (EC 1.14.12.17), encoded by 1144303.3.1231_88.peg.
- H2O + 2 H+ + (-)-Ureidoglycolate => CO2 + glyoxylate + 2 Ammonium in the cytosol. Ureidoglycolate hydrolase (EC 3.5.3.19), encoded by OQE_RS05315.